One subsystem of protein (wtscott31/megasphaera-mjr8396c-gem), a genome-scale metabolic model of Bifidobacterium adolescentis: 17 reactions and 2 genes.

1. NAD+ phosphohydrolase, EC 3.6.1.23, 3.6.1.9
   H2O + NAD => 2 H+ + AMP + Nicotinamide ribonucleotide  (cytosol)
   Genes: WP_021913806.1 or WP_038445160.1
   KEGG R00103; MetaNetX MNXR101861

2. FAD nucleotidohydrolase, EC 3.6.1.23, 3.6.1.9
   H2O + FAD => 2 H+ + AMP + FMN  (cytosol)
   Genes: WP_021913806.1 or WP_038445160.1
   KEGG R00160; MetaNetX MNXR99209

3. UDP-glucose glucophosphohydrolase, EC 3.6.1.23, 3.6.1.9
   H2O + UDP-glucose => 2 H+ + UMP + Glucose-1-phosphate  (cytosol)
   Genes: WP_021913806.1 or WP_038445160.1
   MetaNetX MNXR105070

4. GTP diphosphohydrolase (diphosphate-forming), EC 3.6.1.23, 3.6.1.9
   H2O + GTP => PPi + 2 H+ + GMP  (cytosol)
   Genes: WP_021913806.1 or WP_038445160.1
   KEGG R00426; MetaNetX MNXR102052

5. 3'-phosphoadenylyl-sulfate sulfohydrolase, EC 3.6.1.23, 3.6.1.9
   H2O + 3-phosphoadenylylsulfate => 2 H+ + Adenosine 3-5-bisphosphate + Sulfate  (cytosol)
   Genes: WP_021913806.1 or WP_038445160.1
   KEGG R00507; MetaNetX MNXR102378

6. Uridine triphosphate pyrophosphohydrolase, EC 3.6.1.23, 3.6.1.9
   H2O + UTP => PPi + 2 H+ + UMP  (cytosol)
   Genes: WP_021913806.1 or WP_038445160.1
   KEGG R00662; MetaNetX MNXR102055

7. Inosine 5'-triphosphate pyrophosphohydrolase, EC 3.6.1.23, 3.6.1.9
   H2O + ITP => PPi + 2 H+ + IMP  (cytosol)
   Genes: WP_021913806.1 or WP_038445160.1
   KEGG R00720; MetaNetX MNXR102056

8. dCDP nucleotidohydrolase, EC 3.6.1.9, 3.6.1.12, 3.6.1.65
   H2O + dCDP => Phosphate + 2 H+ + dCMP  (cytosol)
   Genes: WP_038445160.1
   KEGG R01667; MetaNetX MNXR101930

9. dCTP nucleotidohydrolase, EC 3.6.1.9, 3.6.1.12, 3.6.1.65
   H2O + dCTP => PPi + 2 H+ + dCMP  (cytosol)
   Genes: WP_038445160.1
   KEGG R01668; MetaNetX MNXR97203

10. 2'-Deoxyguanosine 5'-triphosphate diphosphohydrolase, EC 3.6.1.23, 3.6.1.9
   H2O + dGTP => PPi + 2 H+ + dGMP  (cytosol)
   Genes: WP_021913806.1 or WP_038445160.1
   KEGG R01855; MetaNetX MNXR102049

11. dUTP nucleotidohydrolase, EC 3.6.1.23, 3.6.1.9
   H2O + dUTP => PPi + 2 H+ + dUMP  (cytosol)
   Genes: WP_021913806.1 or WP_038445160.1
   KEGG R02100; MetaNetX MNXR97822

12. XTP pyrophosphohydrolase, EC 3.6.1.23, 3.6.1.9
   H2O + XTP => PPi + 2 H+ + XMP  (cytosol)
   Genes: WP_021913806.1 or WP_038445160.1
   KEGG R02720; MetaNetX MNXR102051

13. Deamino-NAD+ nucleotidohydrolase, EC 3.6.1.23, 3.6.1.9
   H2O + Deamido-NAD => 2 H+ + AMP + Nicotinate ribonucleotide  (cytosol)
   Genes: WP_021913806.1 or WP_038445160.1
   KEGG R03004; MetaNetX MNXR97624

14. Dephospho-CoA nucleotidohydrolase, EC 3.6.1.23, 3.6.1.9
   H2O + Dephospho-CoA => 2 H+ + AMP + Phosphopantetheine  (cytosol)
   Genes: WP_021913806.1 or WP_038445160.1
   KEGG R03036; MetaNetX MNXR97763

15. 2'-Deoxyinosine-5'-triphosphate pyrophosphohydrolase, EC 3.6.1.23, 3.6.1.9
   H2O + dITP => PPi + 2 H+ + dIMP  (cytosol)
   Genes: WP_021913806.1 or WP_038445160.1
   KEGG R03531; MetaNetX MNXR102050

16. Dinucleotide nucleotidohydrolase, EC 3.6.1.23, 3.6.1.9
   H2O + Dinucleotide => 2 Mononucleotide  (cytosol)
   Genes: WP_021913806.1 or WP_038445160.1
   KEGG R00056; MetaNetX MNXR106363

17. inosine triphosphate pyrophosphatase, EC 3.6.1.23, 3.6.1.9
   H2O + 6-Thioinosine-5'-triphosphate => PPi + H+ + 6-Thioinosine 5'-monophosphate  (cytosol)
   Genes: WP_021913806.1 or WP_038445160.1
   KEGG R08243; MetaNetX MNXR111800

Genes: WP_021913806.1, WP_038445160.1

Subsystem: pyrimidine deoxyribonucleotides dephosphorylation